Glycerol Metabolism (SMP0438545)

Organism: Citrobacter freundii ATCC 8090 = MTCC 1658
Category: Metabolite Pathway / Metabolic
Propagated by homology from SMP0000931

Description:
Glycerol metabolism starts with glycerol is introduced into the cytoplasm through a glycerol channel GlpF Glycerol is then phosphorylated through an ATP mediated glycerol kinase resulting in a Glycerol 3-phosphate. This compound can also be obtained through a glycerophosphodiester reacting with water through a glycerophosphoryl diester phosphodiesterase or it can also be introduced into the cytoplasm through a glycerol-3-phosphate:phosphate antiporter. Glycerol 3-phosphate is then metabolized into a dihydroxyacetone phosphate in both aerobic or anaerobic conditions. In anaerobic conditions the metabolism is done through the reaction of glycerol 3-phosphate with a menaquinone mediated by a glycerol-3-phosphate dehydrogenase protein complex. In aerobic conditions, the metabolism is done through the reaction of glycerol 3-phosphate with ubiquinone mediated by a glycerol-3-phosphate dehydrogenase [NAD(P]+]. Dihydroxyacetone phosphate is then introduced into the fructose metabolism by turning a dihydroxyacetone into an isomer through a triosephosphate isomerase resulting in a D-glyceraldehyde 3-phosphate which in turn reacts with a phosphate through a NAD dependent Glyceraldehyde 3-phosphate dehydrogenase resulting in a glyceric acid 1,3-biphosphate. This compound is desphosphorylated by a phosphoglycerate kinase resulting in a 3-phosphoglyceric acid.This compound in turn can either react with a 2,3-bisphosphoglycerate-independent phosphoglycerate mutase or a 2,3-bisphosphoglycerate-independent phosphoglycerate mutase resulting in a 2-phospho-D-glyceric acid. This compound interacts with an enolase resulting in a phosphoenolpyruvic acid and water. Phosphoenolpyruvic acid can react either through a AMP driven phosphoenoylpyruvate synthase or a ADP driven pyruvate kinase protein complex resulting in a pyruvic acid. Pyruvic acid reacts with CoA through a NAD driven pyruvate dehydrogenase complex resulting in a carbon dioxide and a Acetyl-CoA which gets incorporated into the TCA cycle pathway.